Pathway: Nucleotide metabolism - Corynebacterium urogenitale
KEGG pathway cuo01232
Organism: Corynebacterium urogenitale (Prokaryotes > Bacteria > Actinomycetota > Corynebacterium)
Genes are placed on KEGG's reference pathway by orthology. The organism may not use every step.
Class: Pathway map

[Deoxyribonucleotide biosynthesis, ADP/GDP/CDP/UDP => dATP/dGTP/dCTP/dUTP (module M00053, complete in this genome)]
Step 1: ADP => dADP. dADP + Thioredoxin disulfide + H2O <=> Thioredoxin + ADP (R02017, EC 1.17.4.1). Catalysed by ribonucleoside-diphosphate reductase alpha chain: nrdE2 (CUROG_02680); ribonucleoside-diphosphate reductase beta chain: nrdF2 (CUROG_02690).
Step 2: dADP <=> dATP. ATP + dADP <=> ADP + dATP (R01137, EC 2.7.4.6). Catalysed by nucleoside-diphosphate kinase: ndk (CUROG_03020).
Step 3: New starting compound: GDP => dGDP. dGDP + Thioredoxin disulfide + H2O <=> GDP + Thioredoxin (R02019, EC 1.17.4.1). Catalysed by ribonucleoside-diphosphate reductase alpha chain: nrdE2; ribonucleoside-diphosphate reductase beta chain: nrdF2.
Step 4: dGDP <=> dGTP. ATP + dGDP <=> ADP + dGTP (R01857, EC 2.7.4.6). Catalysed by nucleoside-diphosphate kinase: ndk.
Step 5: New starting compound: CDP => dCDP. dCDP + Thioredoxin disulfide + H2O <=> Thioredoxin + CDP (R02024, EC 1.17.4.1). Catalysed by ribonucleoside-diphosphate reductase alpha chain: nrdE2; ribonucleoside-diphosphate reductase beta chain: nrdF2.
Step 6: dCDP <=> dCTP. ATP + dCDP <=> ADP + dCTP (R02326, EC 2.7.4.6). Catalysed by nucleoside-diphosphate kinase: ndk.
Step 7: New starting compound: UDP <=> dUDP. dUDP + Thioredoxin disulfide + H2O <=> Thioredoxin + UDP (R02018, EC 1.17.4.1). Catalysed by ribonucleoside-diphosphate reductase alpha chain: nrdE2; ribonucleoside-diphosphate reductase beta chain: nrdF2.
Step 8: dUDP <=> dUTP. ATP + dUDP <=> ADP + dUTP (R02331, EC 2.7.4.6). Catalysed by nucleoside-diphosphate kinase: ndk.

[Pyrimidine deoxyribonucleotide biosynthesis, UDP => dTTP (module M00938, complete in this genome)]
Step 1: UDP <=> dUDP. Reaction R02018 (nrdE2, nrdF2), as in step 7 of module M00053.
Step 2: dUDP <=> dUTP. Reaction R02331 (ndk), as in step 8 of module M00053.
Step 3: dUTP => dUMP. dUTP + H2O <=> dUMP + Diphosphate (R02100, EC 3.6.1.23). Catalysed by dUTP diphosphatase: dut (CUROG_05535).
Step 4: dUMP => dTMP. dUMP + 5,10-Methylenetetrahydrofolate <=> Dihydrofolate + dTMP (R02101, EC 2.1.1.45). Catalysed by thymidylate synthase: thyA (CUROG_02445). Alternatively: 5,10-Methylenetetrahydrofolate + dUMP + NADPH + H+ <=> Tetrahydrofolate + dTMP + NADP+ (R06613, EC 2.1.1.148). Catalysed by thymidylate synthase (FAD): thyX (CUROG_05805).
Step 5: dTMP => dTDP. ATP + dTMP <=> ADP + dTDP (R02094, EC 2.7.4.9). Catalysed by dTMP kinase: tmk (CUROG_08030).
Step 6: dTDP <=> dTTP. ATP + dTDP <=> ADP + dTTP (R02093, EC 2.7.4.6). Catalysed by nucleoside-diphosphate kinase: ndk.

[Guanine ribonucleotide biosynthesis, IMP => GDP,GTP (module M00050, complete in this genome)]
Step 1: IMP => Xanthosine 5'-phosphate. IMP + NAD+ + H2O <=> Xanthosine 5'-phosphate + NADH + H+ (R01130, EC 1.1.1.205). Catalysed by IMP dehydrogenase: CUROG_08505, guaB (CUROG_08510).
Step 2: Xanthosine 5'-phosphate => GMP. ATP + Xanthosine 5'-phosphate + Ammonia <=> AMP + Diphosphate + GMP (R01230, EC 6.3.5.2). Catalysed by GMP synthase (glutamine-hydrolysing): guaA2 (CUROG_04970), guaA3 (CUROG_08500). Alternatively: ATP + Xanthosine 5'-phosphate + L-Glutamine + H2O <=> AMP + Diphosphate + GMP + L-Glutamate (R01231, EC 6.3.5.2). Catalysed by GMP synthase (glutamine-hydrolysing): guaA2, guaA3.
Step 3: GMP <=> GDP. ATP + GMP <=> ADP + GDP (R00332, EC 2.7.4.8). Catalysed by guanylate kinase: gmk (CUROG_05180).
Step 4: GDP <=> GTP. ATP + GDP <=> ADP + GTP (R00330, EC 2.7.4.6). Catalysed by nucleoside-diphosphate kinase: ndk.

[Pyrimidine ribonucleotide biosynthesis, UMP => UDP/UTP,CDP/CTP (module M00052, complete in this genome)]
Step 1: UMP <=> UDP. ATP + UMP <=> ADP + UDP (R00158, EC 2.7.4.22). Catalysed by uridylate kinase: pyrH (CUROG_06040).
Step 2: UDP <=> UTP. ATP + UDP <=> ADP + UTP (R00156, EC 2.7.4.6). Catalysed by nucleoside-diphosphate kinase: ndk.
Step 3: UTP => CTP. ATP + UTP + Ammonia <=> ADP + Orthophosphate + CTP (R00571, EC 6.3.4.2). Catalysed by CTP synthase: pyrG (CUROG_04445). Alternatively: ATP + UTP + L-Glutamine + H2O <=> ADP + Orthophosphate + CTP + L-Glutamate (R00573, EC 6.3.4.2). Catalysed by CTP synthase: pyrG.
Step 4: CTP <=> CDP. ATP + CDP <=> ADP + CTP (R00570, EC 2.7.4.6). Catalysed by nucleoside-diphosphate kinase: ndk.

[Adenine ribonucleotide biosynthesis, IMP => ADP,ATP (module M00049, complete in this genome)]
Step 1: IMP => N6-(1,2-Dicarboxyethyl)-AMP. GTP + IMP + L-Aspartate <=> GDP + Orthophosphate + N6-(1,2-Dicarboxyethyl)-AMP (R01135, EC 6.3.4.4). Catalysed by adenylosuccinate synthase: purA (CUROG_01465).
Step 2: N6-(1,2-Dicarboxyethyl)-AMP => AMP. N6-(1,2-Dicarboxyethyl)-AMP <=> Fumarate + AMP (R01083, EC 4.3.2.2). Catalysed by adenylosuccinate lyase: purB (CUROG_02010).
Step 3: AMP <=> ADP. ATP + AMP <=> 2 ADP (R00127, EC 2.7.4.3). Catalysed by adenylate kinase: adk (CUROG_08705).
Step 4: ADP <=> ATP. ATP + NDP <=> ADP + Nucleoside triphosphate (R00331, EC 2.7.4.6). Catalysed by nucleoside-diphosphate kinase: ndk.

[Further reactions]
Adenosine => Inosine. Adenosine + H2O <=> Inosine + Ammonia (R01560, EC 3.5.4.4). Catalysed by adenosine deaminase: add2 (CUROG_08325); purine-nucleoside/S-methyl-5'-thioadenosine phosphorylase / adenosine deaminase: yfiH (CUROG_03875).
Inosine <=> Hypoxanthine. Inosine + Orthophosphate <=> Hypoxanthine + alpha-D-Ribose 1-phosphate (R01863, EC 2.4.2.1). Catalysed by purine-nucleoside phosphorylase: punA (CUROG_08245); purine-nucleoside/S-methyl-5'-thioadenosine phosphorylase / adenosine deaminase: yfiH.
Guanosine <=> Guanine. Guanosine + Orthophosphate <=> Guanine + alpha-D-Ribose 1-phosphate (R02147, EC 2.4.2.1). Catalysed by purine-nucleoside phosphorylase: punA; purine-nucleoside/S-methyl-5'-thioadenosine phosphorylase / adenosine deaminase: yfiH.
Adenine <=> AMP. AMP + Diphosphate <=> Adenine + 5-Phospho-alpha-D-ribose 1-diphosphate (R00190, EC 2.4.2.7). Catalysed by adenine phosphoribosyltransferase: apt (CUROG_05335).
Hypoxanthine => IMP. IMP + Diphosphate <=> Hypoxanthine + 5-Phospho-alpha-D-ribose 1-diphosphate (R01132, EC 2.4.2.8). Catalysed by hypoxanthine phosphoribosyltransferase: hpt (CUROG_01700).
dGTP => Deoxyguanosine. dGTP + H2O <=> Deoxyguanosine + Triphosphate (R01856, EC 3.1.5.1). Catalysed by dGTPase: dgt (CUROG_03340).
Deoxyguanosine <=> Guanine. Deoxyguanosine + Orthophosphate <=> Guanine + 2-Deoxy-D-ribose 1-phosphate (R01969, EC 2.4.2.1). Catalysed by purine-nucleoside phosphorylase: punA.
Guanine => GMP. GMP + Diphosphate <=> Guanine + 5-Phospho-alpha-D-ribose 1-diphosphate (R01229, EC 2.4.2.8). Catalysed by hypoxanthine phosphoribosyltransferase: hpt.
dGMP <=> dGDP. ATP + dGMP <=> ADP + dGDP (R02090, EC 2.7.4.8). Catalysed by guanylate kinase: gmk.
Uracil => UMP. UMP + Diphosphate <=> Uracil + 5-Phospho-alpha-D-ribose 1-diphosphate (R00966, EC 2.4.2.9). Catalysed by uracil phosphoribosyltransferase: upp (CUROG_08255); pyrimidine operon attenuation protein / uracil phosphoribosyltransferase: pyrR (CUROG_05215).
Uridine => Uracil. Uridine + H2O <=> Uracil + D-Ribose (R01080, EC 3.2.2.3). Catalysed by inosine/uridine nucleosidase: rihA (CUROG_10430).
dUMP => dUDP. ATP + dUMP <=> ADP + dUDP (R02098, EC 2.7.4.9). Catalysed by dTMP kinase: tmk.
dCTP => dUTP. dCTP + H2O <=> dUTP + Ammonia (R02325, EC 3.5.4.13). Catalysed by dCTP deaminase: dcd (CUROG_01205).
dTTP => dTMP. dTTP + H2O <=> dTMP + Diphosphate (R11323, EC 3.6.1.-). Catalysed by nucleoside triphosphate pyrophosphatase: yceF (CUROG_08195).
Inosine => Hypoxanthine. Inosine + H2O <=> Hypoxanthine + D-Ribose (R01770, EC 3.2.2.1, 3.2.2.2). Catalysed by purine nucleosidase: rihC (CUROG_01475); inosine/uridine nucleosidase: rihA.
Adenosine => Adenine. Adenosine + H2O <=> Adenine + D-Ribose (R01245, EC 3.2.2.1). Catalysed by purine nucleosidase: rihC.
Adenosine <=> Adenine. Adenosine + Orthophosphate <=> Adenine + alpha-D-Ribose 1-phosphate (R01561, EC 2.4.2.1). Catalysed by purine-nucleoside phosphorylase: punA; purine-nucleoside/S-methyl-5'-thioadenosine phosphorylase / adenosine deaminase: yfiH.
Xanthine => Xanthosine 5'-phosphate. Xanthosine 5'-phosphate + Diphosphate <=> Xanthine + 5-Phospho-alpha-D-ribose 1-diphosphate (R02142, EC 2.4.2.8). Catalysed by hypoxanthine phosphoribosyltransferase: hpt.
Xanthosine => Xanthine. Xanthosine + H2O <=> Xanthine + D-Ribose (R02143, EC 3.2.2.1). Catalysed by purine nucleosidase: rihC.
Xanthosine <=> Xanthine. Xanthosine + Orthophosphate <=> Xanthine + alpha-D-Ribose 1-phosphate (R02297, EC 2.4.2.1). Catalysed by purine-nucleoside phosphorylase: punA.
UTP => UMP. UTP + H2O <=> UMP + Diphosphate (R00662, EC 3.6.1.-). Catalysed by nucleoside triphosphate pyrophosphatase: yceF.
CTP => CMP. CTP + H2O <=> CMP + Diphosphate (R00515, EC 3.6.1.-). Catalysed by nucleoside triphosphate pyrophosphatase: yceF.
Guanosine => Guanine. Guanosine + H2O <=> Guanine + D-Ribose (R01677, EC 3.2.2.1). Catalysed by purine nucleosidase: rihC.
XTP => Xanthosine 5'-phosphate. XTP + H2O <=> Xanthosine 5'-phosphate + Diphosphate (R02720, EC 3.6.1.66). Catalysed by XTP/dITP diphosphohydrolase: rdgB (CUROG_02775).
dIDP <=> dITP. ATP + dIDP <=> ADP + dITP (R03530, EC 2.7.4.6). Catalysed by nucleoside-diphosphate kinase: ndk.
dITP => 2'-Deoxyinosine 5'-phosphate. dITP + H2O <=> 2'-Deoxyinosine 5'-phosphate + Diphosphate (R03531, EC 3.6.1.66). Catalysed by XTP/dITP diphosphohydrolase: rdgB.
Deoxyinosine <=> Hypoxanthine. Deoxyinosine + Orthophosphate <=> Hypoxanthine + 2-Deoxy-D-ribose 1-phosphate (R02748, EC 2.4.2.1). Catalysed by purine-nucleoside phosphorylase: punA.
IDP <=> ITP. ATP + IDP <=> ADP + ITP (R00722, EC 2.7.4.6). Catalysed by nucleoside-diphosphate kinase: ndk.
dAMP <=> dADP. ATP + dAMP <=> ADP + dADP (R01547, EC 2.7.4.3). Catalysed by adenylate kinase: adk.
Deoxyadenosine => Deoxyinosine. Deoxyadenosine + H2O <=> Deoxyinosine + Ammonia (R02556, EC 3.5.4.4). Catalysed by adenosine deaminase: add2.
Deoxyadenosine <=> Adenine. Deoxyadenosine + Orthophosphate <=> Adenine + 2-Deoxy-D-ribose 1-phosphate (R02557, EC 2.4.2.1). Catalysed by purine-nucleoside phosphorylase: punA.

[Modules complete in this genome]
Adenine ribonucleotide biosynthesis, IMP => ADP,ATP (M00049)
Guanine ribonucleotide biosynthesis, IMP => GDP,GTP (M00050)
Pyrimidine ribonucleotide biosynthesis, UMP => UDP/UTP,CDP/CTP (M00052)
Deoxyribonucleotide biosynthesis, ADP/GDP/CDP/UDP => dATP/dGTP/dCTP/dUTP (M00053)
Pyrimidine deoxyribonucleotide biosynthesis, UDP => dTTP (M00938)
